AGORA 1.03 Streptococcus australis ATCC 700641: Vitamin B12 metabolism
Organism: Streptococcus australis ATCC 700641
32 reactions and 40 genes.

1. Cobinamide adenyltransferase, EC 2.5.1.17
   ATP + Cobinamide + H+ ⇌ Adenosyl cobinamide + triphosphate(5-)  (cytosol)
   Genes: g.3629.peg.1630 or g.3629.peg.1988 or g.3629.peg.1240

2. Adenosyl cobinamide kinase, EC 2.7.1.156
   Adenosyl cobinamide + ATP → Adenosyl cobinamide phosphate + ADP + H+  (cytosol)
   Genes: g.3629.peg.1119

3. Adenosyl cobinamide phosphate guanyltransferase, EC 2.7.7.62
   Adenosyl cobinamide phosphate + GTP + H+ → Adenosine-GDP-cobinamide + Diphosphate  (cytosol)
   Genes: 888833.3.peg.608

4. Adenosylcobalamin 5-phosphate synthase, EC 2.7.8.26
   Adenosine-GDP-cobinamide + N1-(alpha-D-ribosyl)-5,6-dimethylbenzimidazole → Adenosylcobalamin + GMP + H+  (cytosol)
   Genes: 888833.3.peg.609

5. Adenosyl cobinamide kinase (GTP)
   Adenosyl cobinamide + GTP → Adenosyl cobinamide phosphate + GDP + H+  (cytosol)
   Genes: g.3629.peg.1119

6. precorrin-3B C17-methyltransferase, EC 2.1.1.131
   S-Adenosyl-L-methionine + Precorrin 3B → S-Adenosyl-L-homocysteine + 3 H+ + Precorrin 4  (cytosol)
   Genes: g.3629.peg.1434

7. S adenosyl L methionine precorrin 1 C methyltransferase
   S-Adenosyl-L-methionine + Precorrin 1 ⇌ S-Adenosyl-L-homocysteine + dihydrosirohydrochlorin  (cytosol)
   Genes: g.3629.peg.1327

8. S adenosyl L methionine uroporphyrinogen III C methyltransferase
   S-Adenosyl-L-methionine + Uroporphyrinogen III ⇌ S-Adenosyl-L-homocysteine + H+ + Precorrin 1  (cytosol)
   Genes: g.3629.peg.1327

9. precorrin-2 C20-methyltransferase, EC 2.1.1.130
   S-Adenosyl-L-methionine + dihydrosirohydrochlorin → S-Adenosyl-L-homocysteine + H+ + Precorrin 3 A  (cytosol)
   Genes: g.3629.peg.1071

10. sirohydrochlorin cobaltochelatase, EC 4.99.1.3
   Co2+ + dihydrosirohydrochlorin → cobalt-precorrin 2 + 3 H+  (cytosol)
   Genes: 888833.3.peg.590

11. precorrin-2 C20-methyltransferase, EC 2.1.1.151
   S-Adenosyl-L-methionine + cobalt-precorrin 2 → S-Adenosyl-L-homocysteine + cobalt-precorrin 3 + H+  (cytosol)
   Genes: 888833.3.peg.591

12. precorrin-3B C17-methyltransferase, EC 2.1.1.131
   S-Adenosyl-L-methionine + cobalt-precorrin 3 → S-Adenosyl-L-homocysteine + cobalt-precorrin 4  (cytosol)
   Genes: 888833.3.peg.586 or 888833.3.peg.587

13. precorrin-4 C11-methyltransferase, EC 2.1.1.133
   S-Adenosyl-L-methionine + cobalt-precorrin 4 → S-Adenosyl-L-homocysteine + cobalt-precorrin 5 + H+  (cytosol)
   Genes: 888833.3.peg.585

14. Precorrin-5 C1-methyltransferase, step 1
   cobalt-precorrin 5 + H2O → acetaldehyde + Cobalt-precorrin-5b + H+  (cytosol)
   Genes: g.3629.peg.1064

15. Precorrin-5 C1-methyltransferase, step 2
   S-Adenosyl-L-methionine + Cobalt-precorrin-5b → S-Adenosyl-L-homocysteine + cobalt-precorrin 6  (cytosol)
   Genes: g.3629.peg.1830

16. precorrin-6A reductase, EC 1.3.1.54
   cobalt-precorrin 6 + H+ + NADPH → cobalt-dihydro-precorrin 6 + NADP+  (cytosol)
   Genes: 888833.3.peg.588

17. precorrin-6Y C5,15-methyltransferase (decarboxylating), EC 2.1.1.132
   2 S-Adenosyl-L-methionine + cobalt-dihydro-precorrin 6 → 2 S-Adenosyl-L-homocysteine + CO2 + cobalt-precorrin 8 + H+  (cytosol)
   Genes: 888833.3.peg.584

18. precorrin-8X methylmutase, EC 5.4.99.60
   cobalt-precorrin 8 ⇌ Cobyrinate  (cytosol)
   Genes: 888833.3.peg.579 or 888833.3.peg.580 or 888833.3.peg.581

19. Cob(II)yrinate a,c-diamide synthase (glutamine-hydrolysing)
   2 ATP + Cobyrinate + 2 L-glutamine + H2O → 2 ADP + Cob(II)yrinate a,c diamide + 2 L-glutamate(1-) + H+ + Diphosphate  (cytosol)
   Genes: 888833.3.peg.577

20. cob(II)yrinic acid a,c-diamide reductase
   2 Cob(II)yrinate a,c diamide + NADH → 2 Cob(I)yrinate a,c diamide + H+ + NAD+  (cytosol)
   Genes: 888833.3.peg.549 or 888833.3.peg.557 or 888833.3.peg.601

21. cob(I)yrinic acid a,c-diamide adenosyltransferase, EC 2.5.1.17
   ATP + Cob(I)yrinate a,c diamide + H+ → Adenosyl cobyrinate diamide + triphosphate(5-)  (cytosol)
   Genes: 888833.3.peg.549 or 888833.3.peg.557 or 888833.3.peg.601

22. adenosylcobyric acid synthase (glutamine-hydrolysing), EC 6.3.5.10
   Adenosyl cobyrinate diamide + 4 ATP + 4 L-glutamine + 4 H2O → adenosyl-cobyric acid + 4 ADP + 4 L-glutamate(1-) + 4 H+ + 4 phosphate  (cytosol)
   Genes: 888833.3.peg.600

23. adenosylcobinamide-phosphate synthase, EC 6.3.1.10
   adenosyl-cobyric acid + 1-Aminopropan-2-ol + ATP → Adenosyl cobinamide + ADP + H+ + phosphate  (cytosol)
   Genes: g.3629.peg.1921

24. adenosylcobinamide-phosphate synthase, EC 6.3.1.10
   adenosyl-cobyric acid + D-1-Aminopropan-2-ol O-phosphate + ATP → Adenosyl cobinamide phosphate + ADP + H+ + phosphate  (cytosol)
   Genes: 888833.3.peg.578

25. precorrin-4 C11-methyltransferase, EC 2.1.1.133
   S-Adenosyl-L-methionine + Precorrin 4 → S-Adenosyl-L-homocysteine + H+ + Precorrin 5  (cytosol)
   Genes: g.3629.peg.1649

26. precorrin-6A reductase, EC 1.3.1.54
   H+ + NADPH + Precorrin 6A → NADP+ + Precorrin 6B  (cytosol)
   Genes: g.3629.peg.1447

27. precorrin-6Y C5,15-methyltransferase (decarboxylating), EC 2.1.1.132
   2 S-Adenosyl-L-methionine + Precorrin 6B → 2 S-Adenosyl-L-homocysteine + CO2 + 2 H+ + Precorrin 8  (cytosol)
   Genes: g.3629.peg.1520 or g.3629.peg.1941

28. precorrin-8X methylmutase, EC 5.4.99.61
   H+ + Precorrin 8 → Hydrogenobyrinate  (cytosol)
   Genes: (g.3629.peg.1013 or g.3629.peg.1756 or g.3629.peg.1124) or g.3629.peg.1734

29. Hydrogenobyrinate  <=> Hydrogenobyrinate a,c diamide
   2 ATP + 2 L-glutamine + H2O + Hydrogenobyrinate → 2 ADP + 2 L-glutamate(1-) + H+ + Hydrogenobyrinate a,c diamide + Diphosphate  (cytosol)
   Genes: g.3629.peg.1575

30. alpha-ribazole 5-phosphate phosphatase, EC 3.1.3.73
   N1-(5-Phospho-alpha-D-ribosyl)-5,6-dimethylbenzimidazole + H2O → phosphate + N1-(alpha-D-ribosyl)-5,6-dimethylbenzimidazole  (cytosol)
   Genes: g.3629.peg.1678

31. sirohydrochlorin cobaltochelatase, irreversible
   Co2+ + sirohydrochlorin → cobalt-precorrin 2 + H+  (cytosol)
   Genes: g.3629.peg.1981

32. threonine-phosphate decarboxylase
   H+ + L-Threonine O-3-phosphate → D-1-Aminopropan-2-ol O-phosphate + CO2  (cytosol)
   Genes: g.3629.peg.1113

Genes: 888833.3.peg.608, g.3629.peg.1921, 888833.3.peg.578, 888833.3.peg.600, g.3629.peg.1119, 888833.3.peg.609, g.3629.peg.1630, g.3629.peg.1988, g.3629.peg.1240, 888833.3.peg.591, 888833.3.peg.586, 888833.3.peg.587, 888833.3.peg.585, g.3629.peg.1064, g.3629.peg.1830, 888833.3.peg.584, 888833.3.peg.588, 888833.3.peg.579, 888833.3.peg.580, 888833.3.peg.581, 888833.3.peg.549, 888833.3.peg.557, 888833.3.peg.601, 888833.3.peg.577, g.3629.peg.1327, g.3629.peg.1649, g.3629.peg.1434, g.3629.peg.1071, g.3629.peg.1447, g.3629.peg.1520, g.3629.peg.1941, g.3629.peg.1013, g.3629.peg.1756, g.3629.peg.1124, g.3629.peg.1734, g.3629.peg.1575, g.3629.peg.1678, 888833.3.peg.590, g.3629.peg.1981, g.3629.peg.1113